Valine, leucine, and isoleucine metabolism in Bacillus clausii KSM-K16
Subsystem of AGORA 1.03 Bacillus clausii KSM-K16, a genome-scale metabolic model of Bacillus clausii KSM-K16. It holds 45 reactions and 41 genes.

reaction | equation | compartment | EC | gene rule | PMID
3HBCOAHL: 3-hydroxyisobutyryl-CoA hydrolase | (S)-3-Hydroxyisobutyryl-CoA + Water → 3-hydroxy-2-methylpropanoate + Coenzyme A + proton | cytosol | 3.1.2.4 | g.2880.peg.1007 or g.2880.peg.1007 | -
HIBD: 3 hydroxyisobutyrate dehydrogenase | 3-hydroxy-2-methylpropanoate + Nicotinamide adenine dinucleotide → 2-methyl-3-oxopropanoate + proton + Nicotinamide adenine dinucleotide - reduced | cytosol | - | (g.2880.peg.3828 or g.2880.peg.1155) or g.2880.peg.2444 or (g.2880.peg.3828 or g.2880.peg.1155) | -
MMSAD1: methylmalonate-semialdehyde dehydrogenase | 2-methyl-3-oxopropanoate + Coenzyme A + Nicotinamide adenine dinucleotide → carbon dioxide + Nicotinamide adenine dinucleotide - reduced + Propanoyl-CoA | cytosol | 1.2.1.27 | g.2880.peg.3361 or g.2880.peg.1183 | -
DHAD1: dihydroxy-acid dehydratase (2,3-dihydroxy-3-methylbutanoate) | (R)-2,3-Dihydroxy-3-methylbutanoate → 3-methyl-2-oxobutanoate + Water | cytosol | 4.2.1.9 | 66692.3.peg.2943 | -
3MOBDC2: Branched-chain alpha-keto acid dehydrogenase, E1 component, beta subunit (EC 1.2.4.4) | 3-methyl-2-oxobutanoate + proton + Thiamine diphosphate → 2-Methyl-1-hydroxypropyl-TPP + carbon dioxide | cytosol | - | g.2880.peg.1042 and g.2880.peg.1863 | -
LPAMMPT | 2-Methyl-1-hydroxypropyl-TPP + lipoamide ⇌ S-(2-Methylpropanoyl)-dihydrolipoamide + Thiamine diphosphate | cytosol | - | g.2880.peg.1863 and g.2880.peg.1042 | -
DHLCOALT: 2-methylpropanoyl-coa[c]:enzyme N6-(dihydrolipoyl)lysine | dihydrolipoamide + isobutyryl-CoA(4-) ⇌ S-(2-Methylpropanoyl)-dihydrolipoamide + Coenzyme A | cytosol | - | g.2880.peg.1746 | -
3MOPDC2: 3 methyl 2 oxopentanoate decarboxylase | 3-methyl-2-oxopentanoate + proton + Thiamine diphosphate → 2-Methyl-1-hydroxybutyl-TPP + carbon dioxide | cytosol | - | g.2880.peg.1042 and g.2880.peg.1863 | -
LPAMMBT2 | 2-Methyl-1-hydroxybutyl-TPP + lipoamide ⇌ S-(2-Methylbutanoyl)-dihydrolipoamide + Thiamine diphosphate | cytosol | - | g.2880.peg.1863 and g.2880.peg.1042 | -
2MEBCOADH: (S)-2-methylbutanoyl-CoA:enzyme N6-(dihydrolipoyl)lysine S-(2-methylbutanoyl)transferase | 2-methylbutanoyl-CoA(4-) + dihydrolipoamide ⇌ S-(2-Methylbutanoyl)-dihydrolipoamide + Coenzyme A | cytosol | - | g.2880.peg.1746 | -
3MEBCOADH: 3-methylbutanoyl-CoA:enzyme N6-(dihydrolipoyl)lysine | dihydrolipoamide + Isovaleryl-CoA ⇌ S-(2-Methylbutanoyl)-dihydrolipoamide + Coenzyme A | cytosol | - | g.2880.peg.1746 | -
4MOPDC2: 4-methyl-2-oxopentanoate decarboxylase | 4-methyl-2-oxopentanoate + proton + Thiamine diphosphate → 3-Methyl-1-hydroxybutyl-TPP + carbon dioxide | cytosol | - | g.2880.peg.1863 and g.2880.peg.1042 | -
LPAMMBT | 3-Methyl-1-hydroxybutyl-TPP + lipoamide ⇌ S-(3-Methylbutanoyl)-dihydrolipoamide + Thiamine diphosphate | cytosol | - | g.2880.peg.1042 and g.2880.peg.1863 | -
ACHBPL: (S)-2-Aceto-2-hydroxybutanoate pyruvate-lyase (carboxylating) | 2-Oxobutanoate + Hydroxy ethyl Thiamin diphosphate ⇌ (S)-2-Aceto-2-hydroxybutanoate + Thiamine diphosphate | cytosol | - | 66692.3.peg.2941 or 66692.3.peg.2942 | -
2AHBUTI: (S)-2-Aceto-2-hydroxybutanoate isomerase | (S)-2-Aceto-2-hydroxybutanoate ⇌ (R)-3-Hydroxy-3-methyl-2-oxopentanoate | cytosol | - | g.2880.peg.2834 or g.2880.peg.2834 | -
23DHMPO: (R)-2,3-Dihydroxy-3-methylpentanoate:NADP+ oxidoreductase | (R)-2,3-Dihydroxy-3-methylpentanoate + Nicotinamide adenine dinucleotide phosphate ⇌ (R)-3-Hydroxy-3-methyl-2-oxopentanoate + proton + Nicotinamide adenine dinucleotide phosphate - reduced | cytosol | - | g.2880.peg.2834 or g.2880.peg.2834 | -
KARA2: ketol-acid reductoisomerase (2-Acetolactate) | (S)-2-Aceto-2-hydroxybutanoate + proton + Nicotinamide adenine dinucleotide phosphate - reduced ⇌ (R)-2,3-Dihydroxy-3-methylpentanoate + Nicotinamide adenine dinucleotide phosphate | cytosol | 1.1.1.86 | 66692.3.peg.2940 | -
DHAD2: Dihydroxy-acid dehydratase (2,3-dihydroxy-3-methylpentanoate) | (R)-2,3-Dihydroxy-3-methylpentanoate → 3-methyl-2-oxopentanoate + Water | cytosol | 4.2.1.9 | 66692.3.peg.2943 | -
ILETA: Isoleucine Transaminase | 2-Oxoglutarate + L-isoleucine ⇌ 3-methyl-2-oxopentanoate + L-glutamate(1-) | cytosol | 2.6.1.42 | 66692.3.peg.1629 | -
L_ILE3MR: ile-L[c]:nad[c]+ oxidoreductase(deaminating) | Water + L-isoleucine + Nicotinamide adenine dinucleotide ⇌ 3-methyl-2-oxopentanoate + proton + Nicotinamide adenine dinucleotide - reduced + Ammonium | cytosol | - | 66692.3.peg.2141 | -
OIVD3: 2-oxoisovalerate dehydrogenase (acylating; 3-methyl-2-oxopentanoate) | 3-methyl-2-oxopentanoate + Coenzyme A + Nicotinamide adenine dinucleotide → 2-methylbutanoyl-CoA(4-) + carbon dioxide + Nicotinamide adenine dinucleotide - reduced | cytosol | 1.2.1, 1.2.1.25 | - | -
ACOAD20: (S)-2-methylbutanoyl-CoA:oxygen 2,3-oxidoreductase | 2 2-methylbutanoyl-CoA(4-) + O2 → 2 2-methylcrotonoyl-CoA(4-) + 2 Water | cytosol | 1.3.99.2 | g.2880.peg.3032 or g.2880.peg.2759 or g.2880.peg.1409 | -
LEUTA: Leucine Transaminase | 2-Oxoglutarate + L-leucine ⇌ 4-methyl-2-oxopentanoate + L-glutamate(1-) | cytosol | 2.6.1.42, 2.6.1.6, 2.6.1.67 | 66692.6.peg.2056 | -
LLEUDr: L-leucine:NAD+ oxidoreductase(deaminating) | Water + L-leucine + Nicotinamide adenine dinucleotide ⇌ 4-methyl-2-oxopentanoate + proton + Nicotinamide adenine dinucleotide - reduced + Ammonium | cytosol | 1.4.1.9 | 66692.3.peg.2141 | -
OIVD1r: 2-oxoisovalerate dehydrogenase (acylating; 4-methyl-2-oxopentaoate) | 4-methyl-2-oxopentanoate + Coenzyme A + Nicotinamide adenine dinucleotide ⇌ carbon dioxide + Isovaleryl-CoA + Nicotinamide adenine dinucleotide - reduced | cytosol | 1.2.1, 1.2.1.25 | - | -
ACOAD8: 3-Methylbutanoyl-CoA:(acceptor) 2,3-oxidoreductase | Flavin adenine dinucleotide oxidized + Isovaleryl-CoA ⇌ 3-methylbut-2-enoyl-CoA(4-) + Flavin adenine dinucleotide reduced | cytosol | - | g.2880.peg.859 | -
MCCCr: Methylcrotonyl-CoA carboxylase | 3-methylbut-2-enoyl-CoA(4-) + ATP + Bicarbonate ⇌ trans-3-methylglutaconyl-CoA(5-) + ADP + proton + hydrogenphosphate | cytosol | - | g.2880.peg.271 and g.2880.peg.995 | -
MGCOAH: (S)-3-Hydroxy-3-methylglutaryl-CoA hydro-lyase | Hydroxymethylglutaryl-CoA ⇌ trans-3-methylglutaconyl-CoA(5-) + Water | cytosol | - | g.2880.peg.689 or g.2880.peg.689 | -
VALTA: Valine Transaminase | 2-Oxoglutarate + L-valine ⇌ 3-methyl-2-oxobutanoate + L-glutamate(1-) | cytosol | 2.6.1.42, 2.6.1.6 | 66692.3.peg.1629 | -
3MOBS: 3-methyl-2-oxobutanoate synthase | 3-Carboxy-3-hydroxy-4-methylpentanoate + Coenzyme A + proton ⇌ 3-methyl-2-oxobutanoate + Acetyl-CoA + Water | cytosol | - | 66692.3.peg.2939 | -
L_VALMOD: Valine dehydrogenase (NAD+) | Water + Nicotinamide adenine dinucleotide + L-valine ⇌ 3-methyl-2-oxobutanoate + proton + Nicotinamide adenine dinucleotide - reduced + Ammonium | cytosol | - | g.2880.peg.1283 | -
OIVD2: 2-oxoisovalerate dehydrogenase (acylating; 3-methyl-2-oxobutanoate) | 3-methyl-2-oxobutanoate + Coenzyme A + Nicotinamide adenine dinucleotide → carbon dioxide + isobutyryl-CoA(4-) + Nicotinamide adenine dinucleotide - reduced | cytosol | 1.2.1.25 | - | -
ACLS_a: pyruvatethiamin diphosphate acetaldehydetransferase | proton + pyruvate + Thiamine diphosphate → carbon dioxide + Hydroxy ethyl Thiamin diphosphate | cytosol | - | 66692.3.peg.2941 or 66692.3.peg.2942 | -
ACLS_b: 2-Acetolactate pyruvate-lyase (carboxylating) | (S)-2-Acetolactate + Thiamine diphosphate ⇌ Hydroxy ethyl Thiamin diphosphate + pyruvate | cytosol | 2.2.1.6 | 66692.3.peg.2941 or 66692.3.peg.2942 | -
LPAMS: Lipoamide synthase | S-Acetyldihydrolipoamide + Thiamine diphosphate → Hydroxy ethyl Thiamin diphosphate + lipoamide | cytosol | - | g.2880.peg.1092 and g.2880.peg.1244 | -
IPMDr: 3-isopropylmalate dehydrogenase (EC 1.1.1.85) | 3-Carboxy-2-hydroxy-4-methylpentanoate + Nicotinamide adenine dinucleotide ⇌ 3-Carboxy-4-methyl-2-oxopentanoate + proton + Nicotinamide adenine dinucleotide - reduced | cytosol | - | 66692.3.peg.2938 or 66692.3.peg.627 | -
OMCDC: 2-Oxo-4-methyl-3-carboxypentanoate decarboxylation | 3-Carboxy-4-methyl-2-oxopentanoate + proton → 4-methyl-2-oxopentanoate + carbon dioxide | cytosol | 1.1.1.85 | g.2880.peg.2872 or g.2880.peg.4287 | -
IPPMIa: 3-isopropylmalate dehydratase | 3-Carboxy-2-hydroxy-4-methylpentanoate ⇌ 2-Isopropylmaleate + Water | cytosol | 4.2.1.33 | 66692.3.peg.2936 or 66692.3.peg.2937 | -
IPPMIb: 2-isopropylmalate hydratase | 2-Isopropylmaleate + Water ⇌ 3-Carboxy-3-hydroxy-4-methylpentanoate | cytosol | 4.2.1.33 | g.2880.peg.2034 or g.2880.peg.2003 or (g.2880.peg.2003 and g.2880.peg.2034) | -
KARA1: ketol-acid reductoisomerase (2,3-dihydroxy-3-methylbutanoate) | (R)-2,3-Dihydroxy-3-methylbutanoate + Nicotinamide adenine dinucleotide phosphate ⇌ (S)-2-Acetolactate + proton + Nicotinamide adenine dinucleotide phosphate - reduced | cytosol | 1.1.1.383, 1.1.1.86 | 66692.3.peg.2940 | -
ALACI: (S)-2-Acetolactate isomerase | (S)-2-Acetolactate ⇌ 2-Oxo-3-hydroxyisovalerate | cytosol | - | g.2880.peg.2834 | -
KARA3: ketol-acid reductoisomerase (2,3-dihydroxy-3-methylbutanoate) | (R)-2,3-Dihydroxy-3-methylbutanoate + Nicotinamide adenine dinucleotide phosphate ⇌ 2-Oxo-3-hydroxyisovalerate + proton + Nicotinamide adenine dinucleotide phosphate - reduced | cytosol | - | 66692.3.peg.2940 | -
MACCOAT: 2-Methylacetyl-CoA thiolase | 2-methylacetoacetyl-CoA(4-) + Coenzyme A → Acetyl-CoA + Propanoyl-CoA | cytosol | 2.3.1.16, 2.3.1.9 | g.2880.peg.3984 or (g.2880.peg.2320 or g.2880.peg.2849) | -
MMSAD3: methylmalonate-semialdehyde dehydrogenase (malonic semialdehyde) | Coenzyme A + 3-oxopropanoate + Nicotinamide adenine dinucleotide → Acetyl-CoA + carbon dioxide + Nicotinamide adenine dinucleotide - reduced | cytosol | 1.2.1, 1.2.1.18, 1.2.1.27 | g.2880.peg.3361 or g.2880.peg.1183 | -
OCOAT1: 3-oxoacid CoA-transferase (Succinyl-CoA: acetoacetate) | acetoacetate + Succinyl-CoA → Acetoacetyl-CoA + Succinate | cytosol | 2.8.3.5 | (g.2880.peg.3865 and unknown gene) or g.2880.peg.3968 | -

Genes: g.2880.peg.2834, g.2880.peg.1746, g.2880.peg.1007, g.2880.peg.1042, g.2880.peg.1863, 66692.3.peg.2939, 66692.3.peg.2941, 66692.3.peg.2942, g.2880.peg.3032, g.2880.peg.2759, g.2880.peg.1409, g.2880.peg.859, 66692.3.peg.2943, g.2880.peg.3828, g.2880.peg.1155, g.2880.peg.2444, 66692.3.peg.1629, 66692.3.peg.2938, 66692.3.peg.627, 66692.3.peg.2936, 66692.3.peg.2937, g.2880.peg.2034, g.2880.peg.2003, 66692.3.peg.2940, 66692.6.peg.2056, 66692.3.peg.2141, g.2880.peg.1092, g.2880.peg.1244, g.2880.peg.1283, g.2880.peg.3984, g.2880.peg.2320, g.2880.peg.2849, g.2880.peg.271, g.2880.peg.995, g.2880.peg.689, g.2880.peg.3361, g.2880.peg.1183, g.2880.peg.3865, g.2880.peg.3968, g.2880.peg.2872, g.2880.peg.4287